Cardiolipin Biosynthesis CL(i-13:0/a-15:0/i-16:0/a-21:0) (SMP0055770, PW056687)

Organism: Homo sapiens
Category: Metabolite Pathway / Disease

Steps
1. NADH + Dihydroxyacetone phosphate + Hydrogen Ion => NAD + Glycerol 3-phosphate; catalyst: Glycerol-3-phosphate dehydrogenase [NAD(+)], cytoplasmic (GPD1)
2. Isotridecanoyl-CoA + Glycerol 3-phosphate => Coenzyme A + LPA(i-13:0/0:0); catalyst: Glycerol-3-phosphate acyltransferase 1, mitochondrial (GPAM)
3. LPA(i-13:0/0:0) + Anteisopentadecanoyl-CoA => Coenzyme A + PA(i-13:0/a-15:0); catalyst: 1-acyl-sn-glycerol-3-phosphate acyltransferase epsilon (AGPAT5)
4. Cytidine triphosphate + PA(i-13:0/a-15:0) => CDP-DG(i-13:0/a-15:0) + Pyrophosphate; catalyst: Phosphatidate cytidylyltransferase 2 (CDS2); EC 2.7.7.41
5. CDP-DG(i-13:0/a-15:0) + Glycerol 3-phosphate => PGP(i-13:0/a-15:0) + Cytidine monophosphate; catalyst: CDP-diacylglycerol--glycerol-3-phosphate 3-phosphatidyltransferase, mitochondrial (PGS1); EC 2.7.8.5
6. PGP(i-13:0/a-15:0) + Water => PG(i-13:0/a-15:0) + Phosphate; catalyst: Phosphatidylglycerophosphatase and protein-tyrosine phosphatase 1 (PTPMT1)
7. CDP-DG(i-16:0/a-21:0) + PG(i-13:0/a-15:0) => Cytidine monophosphate + CL(i-13:0/a-15:0/i-16:0/a-21:0); catalyst: Cardiolipin synthase (CRLS1)

Linked pathways
Glycolysis via Dihydroxyacetone phosphate

Proteins
Phosphatidate cytidylyltransferase 2 (CDS2, O95674); Cardiolipin synthase (CRLS1, Q9UJA2); CDP-diacylglycerol--glycerol-3-phosphate 3-phosphatidyltransferase, mitochondrial (PGS1, Q32NB8); Glycerol-3-phosphate acyltransferase 1, mitochondrial (GPAM, Q9HCL2); Glycerol-3-phosphate dehydrogenase [NAD(+)], cytoplasmic (GPD1, P21695); Phosphatidylglycerophosphatase and protein-tyrosine phosphatase 1 (PTPMT1, Q8WUK0); 1-acyl-sn-glycerol-3-phosphate acyltransferase epsilon (AGPAT5, Q9NUQ2)

Metabolites
Anteisopentadecanoyl-CoA; CDP-DG(i-13:0/a-15:0); CDP-DG(i-16:0/a-21:0); CL(i-13:0/a-15:0/i-16:0/a-21:0); Coenzyme A; Cytidine monophosphate; Cytidine triphosphate; Dihydroxyacetone phosphate; Glycerol 3-phosphate; Hydrogen Ion; Isotridecanoyl-CoA; LPA(i-13:0/0:0); NAD; NADH; PA(i-13:0/a-15:0); PG(i-13:0/a-15:0); PGP(i-13:0/a-15:0); Phosphate; Pyrophosphate; Water

Summary
Cardiolipin (CL) is an important component of the inner mitochondrial membrane where it constitutes about 20% of the total lipid composition. It is essential for the optimal function of numerous enzymes that are involved in mitochondrial energy metabolism. (Wikipedia) Cardiolipin biosynthesis occurs mainly in the mitochondria, but there also exists an alternative synthesis route for CDP-diacylglycerol that takes place in the endoplasmic reticulum. This second route may supplement this pathway. All membrane-localized enzymes are coloured dark green in the image. First, dihydroxyacetone phosphate (or glycerone phosphate) from glycolysis is used by the cytosolic enzyme glycerol-3-phosphate dehydrogenase [NAD(+)] to synthesize sn-glycerol 3-phosphate. Second, the mitochondrial outer membrane enzyme glycerol-3-phosphate acyltransferase esterifies an acyl-group to the sn-1 position of sn-glycerol 3-phosphate to form 1-acyl-sn-glycerol 3-phosphate (lysophosphatidic acid or LPA). Third, the enzyme 1-acyl-sn-glycerol-3-phosphate acyltransferase converts LPA into phosphatidic acid (PA or 1,2-diacyl-sn-glycerol 3-phosphate) by esterifying an acyl-group to the sn-2 position of the glycerol backbone. PA is then transferred to the inner mitochondrial membrane to continue cardiolipin synthesis. Fourth, magnesium-dependent phosphatidate cytidylyltransferase catalyzes the conversion of PA into CDP-diacylglycerol. Fifth, CDP-diacylglycerol--glycerol-3-phosphate 3-phosphatidyltransferase synthesizes phosphatidylglycerophosphate (PGP). Sixth, phosphatidylglycerophosphatase and protein-tyrosine phosphatase dephosphorylates PGP to form phosphatidylglycerol (PG). Last, cardiolipin synthase catalyzes the synthesis of cardiolipin by transferring a phosphatidyl group from a second CDP-diacylglycerol to PG. It requires a divalent metal cation cofactor. Newly synthesized cardiolipins undergo remodeling, a process carried out by the enzyme tafazzin. A mutated tafazzin gene disrupts this post-synthetic remodeling and causes Barth syndrome (BTHS), an X-linked human disease (PMID: 16973164). BTHS patients seem to lack acyl specificity and consequently, many potential cardiolipin species can exist (PMID: 16226238).

References
PMID 16678169, PMID 21173190, PMID 22409430, PMID 18238778, PMID 16460752, PMID 24549054, PMID 7772607, PMID 14702039, PMID 17974005